One subsystem of Carnobacterium_maltaromaticum_A40_bc84_testmultiplegenomes (TheMEMOLab/SalmonMicrobialGenomeAtlas_SMGA), a genome-scale metabolic model of Carnobacterium maltaromaticum: 11 reactions and 17 genes.

reaction | equation | compartment | EC | gene rule | PMID
acetylornithine transaminase | N(2)-acetyl-L-ornithine + 2-Oxoglutarate ⇌ 2-acetamido-5-oxopentanoate + L-glutamate | cytosol | 2.6.1.11 | Carnobacterium_maltaromaticum_A40_bc84__testmultiplegenomes.RAST.CDS.1790 or Carnobacterium_maltaromaticum_A40_bc84__testmultiplegenomes.RAST.CDS.1789 | -
glutamate 5-kinase | ATP + L-glutamate → ADP + L-Glutamate 5-phosphate | cytosol | 2.7.2.11 | Carnobacterium_maltaromaticum_A40_bc84__testmultiplegenomes.RAST.CDS.3339 | -
Glutamate-5-semialdehyde dehydrogenase, reversible | L-Glutamate 5-phosphate + proton + Nicotinamide adenine dinucleotide phosphate - reduced ⇌ L-Glutamate 5-semialdehyde + Nicotinamide adenine dinucleotide phosphate + hydrogenphosphate | cytosol | - | Carnobacterium_maltaromaticum_A40_bc84__testmultiplegenomes.RAST.CDS.3340 or Carnobacterium_maltaromaticum_A40_bc84__testmultiplegenomes.RAST.CDS.3341 | -
ornithine transacetylase | N(2)-acetyl-L-ornithine + L-glutamate ⇌ N-acetyl-L-glutamate(2-) + Ornithine | cytosol | 2.3.1.35 | Carnobacterium_maltaromaticum_A40_bc84__testmultiplegenomes.RAST.CDS.1787 or Carnobacterium_maltaromaticum_A40_bc84__testmultiplegenomes.RAST.CDS.1786 | -
acetylglutamate kinase | N-acetyl-L-glutamate(2-) + ATP → N-acetyl-L-gamma-glutamyl phosphate(3-) + ADP | cytosol | 2.7.2.8 | Carnobacterium_maltaromaticum_A40_bc84__testmultiplegenomes.RAST.CDS.1788 | -
Arginine deiminase | L-arginine + Water → L-citrulline + Ammonium | cytosol | - | Carnobacterium_maltaromaticum_A40_bc84__testmultiplegenomes.RAST.CDS.325 | -
Carbamate kinase | ATP + Carbon dioxide + Ammonium ⇌ ADP + Carbamoyl phosphate + 2 proton | cytosol | 2.7.2.2 | Carnobacterium_maltaromaticum_A40_bc84__testmultiplegenomes.RAST.CDS.329 or Carnobacterium_maltaromaticum_A40_bc84__testmultiplegenomes.RAST.CDS.1970 | -
Creatinine iminohydrolase | creatinine + Water + proton ⇌ N-Methylhydantoin + Ammonium | cytosol | - | Carnobacterium_maltaromaticum_A40_bc84__testmultiplegenomes.RAST.CDS.2172 or Carnobacterium_maltaromaticum_A40_bc84__testmultiplegenomes.RAST.CDS.554 or Carnobacterium_maltaromaticum_A40_bc84__testmultiplegenomes.RAST.CDS.1651 | -
methylthioadenosine nucleosidase | 5-Methylthioadenosine + Water → 5-Methylthio-D-ribose + Adenine | cytosol | 3.2.2.16, 3.2.2.9 | Carnobacterium_maltaromaticum_A40_bc84__testmultiplegenomes.RAST.CDS.1404 and Carnobacterium_maltaromaticum_A40_bc84__testmultiplegenomes.RAST.CDS.1404 | -
L-ProlineNADP+ 5-oxidoreductase | Nicotinamide adenine dinucleotide phosphate + L-proline ⇌ 1-Pyrroline-5-carboxylate + 2 proton + Nicotinamide adenine dinucleotide phosphate - reduced | cytosol | - | Carnobacterium_maltaromaticum_A40_bc84__testmultiplegenomes.RAST.CDS.3829 or Carnobacterium_maltaromaticum_A40_bc84__testmultiplegenomes.RAST.CDS.1604 | -
L-ProlineNAD+ 5-Oxidoreductase | Nicotinamide adenine dinucleotide + L-proline → 1-Pyrroline-5-carboxylate + 2 proton + Nicotinamide adenine dinucleotide - reduced | cytosol | 1.5.1.2, 1.5.99.8 | Carnobacterium_maltaromaticum_A40_bc84__testmultiplegenomes.RAST.CDS.1604 or Carnobacterium_maltaromaticum_A40_bc84__testmultiplegenomes.RAST.CDS.3829 | -

Genes: Carnobacterium_maltaromaticum_A40_bc84__testmultiplegenomes.RAST.CDS.1788, Carnobacterium_maltaromaticum_A40_bc84__testmultiplegenomes.RAST.CDS.1790, Carnobacterium_maltaromaticum_A40_bc84__testmultiplegenomes.RAST.CDS.1789, Carnobacterium_maltaromaticum_A40_bc84__testmultiplegenomes.RAST.CDS.325, Carnobacterium_maltaromaticum_A40_bc84__testmultiplegenomes.RAST.CDS.329, Carnobacterium_maltaromaticum_A40_bc84__testmultiplegenomes.RAST.CDS.1970, Carnobacterium_maltaromaticum_A40_bc84__testmultiplegenomes.RAST.CDS.2172, Carnobacterium_maltaromaticum_A40_bc84__testmultiplegenomes.RAST.CDS.554, Carnobacterium_maltaromaticum_A40_bc84__testmultiplegenomes.RAST.CDS.1651, Carnobacterium_maltaromaticum_A40_bc84__testmultiplegenomes.RAST.CDS.3340, Carnobacterium_maltaromaticum_A40_bc84__testmultiplegenomes.RAST.CDS.3341, Carnobacterium_maltaromaticum_A40_bc84__testmultiplegenomes.RAST.CDS.3339, Carnobacterium_maltaromaticum_A40_bc84__testmultiplegenomes.RAST.CDS.1404, Carnobacterium_maltaromaticum_A40_bc84__testmultiplegenomes.RAST.CDS.1787, Carnobacterium_maltaromaticum_A40_bc84__testmultiplegenomes.RAST.CDS.1786, Carnobacterium_maltaromaticum_A40_bc84__testmultiplegenomes.RAST.CDS.3829, Carnobacterium_maltaromaticum_A40_bc84__testmultiplegenomes.RAST.CDS.1604

Subsystem: Arginine and proline metabolism